6-hydroxymethyl-dihydropterin diphosphate biosynthesis II (Methanocaldococcus) in an organism or community that the file does not name
Subsystem of Fischerella-sp-NIES-3754 (paromita98/RECONSTRUCTION-OF-GENOME-SCALE-METABOLIC-MODEL), a genome-scale metabolic model of an organism or community that the file does not name. It holds 3 reactions.

1. 2-amino-4-hydroxy-6-(D-erythro-1,2,3-trihydroxypropyl)-7,8-dihydropteridine glycolaldehyde-lyase, EC 4.1.2.25
   Dihydroneopterin -> Glycolaldehyde + 6-hydroxymethyl dihydropterin  (cytosol)
   MetaNetX MNXR97415

2. ATP:2-amino-4-hydroxy-6-hydroxymethyl-7,8-dihydropteridine 6'-pyrophosphotransferase, EC 2.7.6.3
   ATP + 6-hydroxymethyl dihydropterin -> H+ + AMP + 2-Amino-4-hydroxy-6-hydroxymethyl-7-8-dihydropteridinediphosphate  (cytosol)
   KEGG R03503; MetaNetX MNXR100694

3. 2-amino-4-hydroxy-6-hydroxymethyldihydropteridine diphosphokinase, EC 2.7.6.3
   ATP + 2-amino-6-[1-hydroxyethyl]-7-methyl-7,8-dihydropterin -> 2 H+ + AMP + [1-(2-amino-7-methyl-4-oxo-7,8-dihydro-3H-pteridin-6-yl)]ethyl diphosphate  (cytosol)